Pathway: Biosynthesis of cofactors - Drepanopeziza brunnea
KEGG pathway mbe01240
Organism: Drepanopeziza brunnea (Eukaryotes > Fungi > Ascomycetes > Leotiomycetes)
Derived from the reference map by orthology, which does not show that the pathway is active here.
Class: Pathway map

## Heme biosynthesis, animals and fungi, glycine => heme (module M00868, complete in this genome)
1) Glycine => 5-Aminolevulinate. Succinyl-CoA + Glycine <=> 5-Aminolevulinate + CoA + CO2 (R00830, EC 2.3.1.37). Catalysed by 5-aminolevulinate synthase: MBM_00994.
2) 5-Aminolevulinate => Porphobilinogen. 2 5-Aminolevulinate <=> Porphobilinogen + 2 H2O (R00036, EC 4.2.1.24). Catalysed by porphobilinogen synthase: MBM_05028.
3) Porphobilinogen => Hydroxymethylbilane. 4 Porphobilinogen + H2O <=> Hydroxymethylbilane + 4 Ammonia (R00084, EC 2.5.1.61). Catalysed by hydroxymethylbilane synthase: MBM_01825.
4) Hydroxymethylbilane => Uroporphyrinogen III. Hydroxymethylbilane <=> Uroporphyrinogen III + H2O (R03165, EC 4.2.1.75). Catalysed by uroporphyrinogen-III synthase: MBM_06747.
5) Uroporphyrinogen III => Coproporphyrinogen III. Uroporphyrinogen III <=> Coproporphyrinogen III + 4 CO2 (R03197, EC 4.1.1.37). Catalysed by uroporphyrinogen decarboxylase: MBM_04898.
6) Coproporphyrinogen III => Protoporphyrinogen IX. Coproporphyrinogen III + Oxygen <=> Protoporphyrinogen IX + 2 CO2 + 2 H2O (R03220, EC 1.3.3.3). Catalysed by coproporphyrinogen III oxidase: MBM_02288.
7) Protoporphyrinogen IX => Protoporphyrin. Protoporphyrinogen IX + 3 Oxygen <=> Protoporphyrin + 3 Hydrogen peroxide (R03222, EC 1.3.3.4). Catalysed by protoporphyrinogen/coproporphyrinogen III oxidase: MBM_09281.
8) Protoporphyrin => Heme. Protoporphyrin + Fe2+ <=> Heme + 2 H+ (R00310, EC 4.98.1.1). Catalysed by protoporphyrin/coproporphyrin ferrochelatase: MBM_07848.

## Ubiquinone biosynthesis, eukaryotes, 4-hydroxybenzoate + polyprenyl-PP => ubiquinone (module M00128, complete in this genome)
1) 4-Hydroxybenzoate + all-trans-Polyprenyl diphosphate => 4-Hydroxy-3-polyprenylbenzoate. all-trans-Polyprenyl diphosphate + 4-Hydroxybenzoate <=> 4-Hydroxy-3-polyprenylbenzoate + Diphosphate (R05000, EC 2.5.1.39). Catalysed by 4-hydroxybenzoate polyprenyltransferase: MBM_04642.
2) 4-Hydroxy-3-polyprenylbenzoate => 3,4-Dihydroxy-5-polyprenylbenzoate. 4-Hydroxy-3-polyprenylbenzoate + 2 Reduced [2Fe-2S] ferredoxin + Oxygen + 2 H+ <=> 3,4-Dihydroxy-5-polyprenylbenzoate + 2 Oxidized [2Fe-2S] ferredoxin + H2O (R08770, EC 1.14.15.45). Catalysed by 4-hydroxy-3-polyprenylbenzoate 5-hydroxylase / 2-methoxy-6-polyprenylphenol 4-hydroxylase: MBM_02434.
3) 3,4-Dihydroxy-5-polyprenylbenzoate => 3-Methoxy-4-hydroxy-5-polyprenylbenzoate. 3,4-Dihydroxy-5-polyprenylbenzoate + S-Adenosyl-L-methionine <=> 3-Methoxy-4-hydroxy-5-polyprenylbenzoate + S-Adenosyl-L-homocysteine (R08771, EC 2.1.1.114). Catalysed by polyprenyldihydroxybenzoate methyltransferase / 3-demethylubiquinol 3-O-methyltransferase: MBM_01094.
4) 3-Methoxy-4-hydroxy-5-polyprenylbenzoate => 2-Polyprenyl-6-methoxyphenol. 3-Methoxy-4-hydroxy-5-polyprenylbenzoate <=> 2-Polyprenyl-6-methoxyphenol + CO2 (R08772, EC 4.1.1.130). Catalysed by 4-hydroxy-3-methoxy-5-polyprenylbenzoate decarboxylase: MBM_06293.
5) 2-Polyprenyl-6-methoxyphenol => 2-Methoxy-6-all-trans-polyprenyl-1,4-benzoquinol. 2-Polyprenyl-6-methoxyphenol + 2 Reduced [2Fe-2S] ferredoxin + Oxygen + 2 H+ <=> 2-Methoxy-6-all-trans-polyprenyl-1,4-benzoquinol + 2 Oxidized [2Fe-2S] ferredoxin + H2O (R13426, EC 1.14.15.46). Catalysed by 4-hydroxy-3-polyprenylbenzoate 5-hydroxylase / 2-methoxy-6-polyprenylphenol 4-hydroxylase: MBM_02434.
6) 2-Methoxy-6-all-trans-polyprenyl-1,4-benzoquinol => 5-Methoxy-2-methyl-3-(all-trans-polyprenyl)benzene-1,4-diol. S-Adenosyl-L-methionine + 2-Methoxy-6-all-trans-polyprenyl-1,4-benzoquinol <=> S-Adenosyl-L-homocysteine + 5-Methoxy-2-methyl-3-(all-trans-polyprenyl)benzene-1,4-diol (R09737, EC 2.1.1.201). Catalysed by 2-methoxy-6-polyprenyl-1,4-benzoquinol methylase: MBM_09601.
7) 5-Methoxy-2-methyl-3-(all-trans-polyprenyl)benzene-1,4-diol => 2-Polyprenyl-3-methyl-6-methoxy-1,4-benzoquinone. Reaction R13456. No gene is listed for this step.
8) 2-Polyprenyl-3-methyl-6-methoxy-1,4-benzoquinone => 2-Polyprenyl-3-methyl-5-hydroxy-6-methoxy-1,4-benzoquinone. 2-Polyprenyl-3-methyl-6-methoxy-1,4-benzoquinone + NADH + Oxygen <=> 2-Polyprenyl-3-methyl-5-hydroxy-6-methoxy-1,4-benzoquinone + NAD+ + H2O (R13408, EC 1.14.13.253). Catalysed by 3-demethoxyubiquinone 3-hydroxylase (NADH): MBM_07927.
9) 2-Polyprenyl-3-methyl-5-hydroxy-6-methoxy-1,4-benzoquinone => Ubiquinone. 2-Polyprenyl-3-methyl-5-hydroxy-6-methoxy-1,4-benzoquinone + S-Adenosyl-L-methionine <=> Ubiquinone + S-Adenosyl-L-homocysteine (R08781, EC 2.1.1.64). Catalysed by polyprenyldihydroxybenzoate methyltransferase / 3-demethylubiquinol 3-O-methyltransferase: MBM_01094.

## Adenine ribonucleotide biosynthesis, IMP => ADP,ATP (module M00049, complete in this genome)
1) IMP => N6-(1,2-Dicarboxyethyl)-AMP. GTP + IMP + L-Aspartate <=> GDP + Orthophosphate + N6-(1,2-Dicarboxyethyl)-AMP (R01135, EC 6.3.4.4). Catalysed by adenylosuccinate synthase: MBM_05290.
2) N6-(1,2-Dicarboxyethyl)-AMP => AMP. N6-(1,2-Dicarboxyethyl)-AMP <=> Fumarate + AMP (R01083, EC 4.3.2.2). Catalysed by adenylosuccinate lyase: MBM_05354.
3) AMP => ADP. ATP + AMP <=> 2 ADP (R00127, EC 2.7.4.3). Catalysed by adenylate kinase: MBM_02291; adenylate kinase: MBM_08257. Alternatively: Nucleoside triphosphate + AMP <=> NDP + ADP (R00333, EC 2.7.4.10). Catalysed by nucleoside-triphosphate--adenylate kinase: MBM_03882.
4) ADP => ATP. ATP + NDP <=> ADP + Nucleoside triphosphate (R00331, EC 2.7.4.6). Catalysed by nucleoside-diphosphate kinase: MBM_02697.

## Pyrimidine ribonucleotide biosynthesis, UMP => UDP/UTP,CDP/CTP (module M00052, complete in this genome)
1) UMP <=> UDP. ATP + UMP <=> ADP + UDP (R00158, EC 2.7.4.14). Catalysed by UMP-CMP kinase: MBM_01537, MBM_02918, MBM_09956.
2) UDP <=> UTP. ATP + UDP <=> ADP + UTP (R00156, EC 2.7.4.6). Catalysed by nucleoside-diphosphate kinase: MBM_02697.
3) UTP => CTP. ATP + UTP + Ammonia <=> ADP + Orthophosphate + CTP (R00571, EC 6.3.4.2). Catalysed by CTP synthase: MBM_00460. Alternatively: ATP + UTP + L-Glutamine + H2O <=> ADP + Orthophosphate + CTP + L-Glutamate (R00573, EC 6.3.4.2). Catalysed by CTP synthase: MBM_00460.
4) CTP <=> CDP. ATP + CDP <=> ADP + CTP (R00570, EC 2.7.4.6). Catalysed by nucleoside-diphosphate kinase: MBM_02697.

## Biotin biosynthesis, pimeloyl-ACP/CoA => biotin (module M00123, complete in this genome)
1) Pimeloyl-[acyl-carrier protein] => 8-Amino-7-oxononanoate. Pimeloyl-[acyl-carrier protein] + L-Alanine <=> 8-Amino-7-oxononanoate + Acyl-carrier protein + CO2 (R10124, EC 2.3.1.47). Catalysed by 8-amino-7-oxononanoate synthase: MBM_09315.
2) New starting compound: Pimeloyl-CoA => 8-Amino-7-oxononanoate. Pimeloyl-CoA + L-Alanine <=> 8-Amino-7-oxononanoate + CoA + CO2 (R03210, EC 2.3.1.47). Catalysed by 8-amino-7-oxononanoate synthase: MBM_09315.
3) 8-Amino-7-oxononanoate => 7,8-Diaminononanoate. S-Adenosyl-L-methionine + 8-Amino-7-oxononanoate <=> S-Adenosyl-4-methylthio-2-oxobutanoate + 7,8-Diaminononanoate (R03231, EC 2.6.1.62). Catalysed by bifunctional dethiobiotin synthetase / spermidine---8-amino-7-oxononanoate transaminase: MBM_09317.
4) 7,8-Diaminononanoate => Dethiobiotin. ATP + 7,8-Diaminononanoate + CO2 <=> ADP + Orthophosphate + Dethiobiotin (R03182, EC 6.3.3.3). Catalysed by bifunctional dethiobiotin synthetase / spermidine---8-amino-7-oxononanoate transaminase: MBM_09317.
5) Dethiobiotin => Biotin. Dethiobiotin + Sulfur donor + 2 S-Adenosyl-L-methionine + 2 e- + 2 H+ <=> Biotin + 2 L-Methionine + 2 5'-Deoxyadenosine (R01078, EC 2.8.1.6). Catalysed by biotin synthase: MBM_09316.

## Pantothenate biosynthesis, 2-oxoisovalerate/spermine => pantothenate (module M00913, complete in this genome)
1) 3-Methyl-2-oxobutanoic acid => 2-Dehydropantoate. 5,10-Methylenetetrahydrofolate + 3-Methyl-2-oxobutanoic acid + H2O <=> Tetrahydrofolate + 2-Dehydropantoate (R01226, EC 2.1.2.11). Catalysed by 3-methyl-2-oxobutanoate hydroxymethyltransferase: MBM_06436.
2) 2-Dehydropantoate => (R)-Pantoate. (R)-Pantoate + NADP+ <=> 2-Dehydropantoate + NADPH + H+ (R02472, EC 1.1.1.169). Catalysed by 2-dehydropantoate 2-reductase: MBM_03035, MBM_06286, MBM_07048, MBM_07585.
3) New starting compound: Spermine => 3-Aminopropanal. Spermine + Oxygen + H2O <=> Spermidine + 3-Aminopropanal + Hydrogen peroxide (R09076, EC 1.5.3.17). Catalysed by polyamine oxidase: MBM_07212.
4) 3-Aminopropanal => beta-Alanine. 3-Aminopropanal + NAD+ + H2O <=> beta-Alanine + NADH + H+ (R00904, EC 1.2.1.3). Catalysed by aldehyde dehydrogenase (NAD+): MBM_03637, MBM_05218.
5) (R)-Pantoate + beta-Alanine => Pantothenate. ATP + (R)-Pantoate + beta-Alanine <=> AMP + Diphosphate + Pantothenate (R02473, EC 6.3.2.1). Catalysed by pantoate--beta-alanine ligase: MBM_03307.

## Glutathione biosynthesis, glutamate => glutathione (module M00118, complete in this genome)
1) L-Glutamate => gamma-L-Glutamyl-L-cysteine. ATP + L-Glutamate + L-Cysteine <=> ADP + Orthophosphate + gamma-L-Glutamyl-L-cysteine (R00894, EC 6.3.2.2). Catalysed by glutamate---cysteine ligase catalytic subunit: MBM_02206; glutamate---cysteine ligase regulatory subunit: MBM_00495.
2) gamma-L-Glutamyl-L-cysteine => Glutathione. ATP + gamma-L-Glutamyl-L-cysteine + Glycine <=> ADP + Orthophosphate + Glutathione (R00497, EC 6.3.2.3). Catalysed by glutathione synthase: MBM_02357.

## Lipoic acid biosynthesis, eukaryotes, octanoyl-ACP => dihydrolipoyl-H (module M00882, complete in this genome)
1) Octanoyl-[acp] => [Glycine cleavage system H]-N6-octanoyl-L-lysine. Octanoyl-[acp] + Glycine cleavage system H <=> [Glycine cleavage system H]-N6-octanoyl-L-lysine + Acyl-carrier protein (R12428, EC 2.3.1.181). Catalysed by lipoyl(octanoyl) transferase 2: MBM_09820.
2) [Glycine cleavage system H]-N6-octanoyl-L-lysine => Dihydrolipoylprotein. [Glycine cleavage system H]-N6-octanoyl-L-lysine + [Fe-S] cluster scaffold protein carrying a [4Fe-4S]2+ cluster + 2 S-Adenosyl-L-methionine + 2 Reduced [2Fe-2S] ferredoxin + 8 H+ <=> Dihydrolipoylprotein + [Fe-S] cluster scaffold protein + 2 Hydrogen sulfide + 4 Fe2+ + 2 L-Methionine + 2 5'-Deoxyadenosine + 2 Oxidized [2Fe-2S] ferredoxin (R12424, EC 2.8.1.8). Catalysed by lipoyl synthase: MBM_09825.

## Heme biosynthesis, plants and bacteria, glutamate => heme (module M00121, partly present)
1) L-Glutamate => L-Glutamyl-tRNA(Glu). tRNA(Glu) + L-Glutamate + ATP <=> L-Glutamyl-tRNA(Glu) + Diphosphate + AMP (R05578, EC 6.1.1.17). Catalysed by glutamyl-tRNA synthetase: MBM_01866, MBM_02106.
2) L-Glutamyl-tRNA(Glu) => (S)-4-Amino-5-oxopentanoate. Reaction R04109. No gene is listed for this step.
3) (S)-4-Amino-5-oxopentanoate => 5-Aminolevulinate. 5-Aminolevulinate <=> (S)-4-Amino-5-oxopentanoate (R02272, EC 5.4.3.8). Catalysed by glutamate-1-semialdehyde 2,1-aminomutase: MBM_08938.
4) 5-Aminolevulinate => Porphobilinogen. Reaction R00036 (MBM_05028), as in step 2 of module M00868.
5) Porphobilinogen => Hydroxymethylbilane. Reaction R00084 (MBM_01825), as in step 3 of module M00868.
6) Hydroxymethylbilane => Uroporphyrinogen III. Reaction R03165 (MBM_06747), as in step 4 of module M00868.
7) Uroporphyrinogen III => Coproporphyrinogen III. Reaction R03197 (MBM_04898), as in step 5 of module M00868.
8) Coproporphyrinogen III => Protoporphyrinogen IX. Reaction R03220 (MBM_02288), as in step 6 of module M00868.
9) Protoporphyrinogen IX => Protoporphyrin. Reaction R03222 (MBM_09281), as in step 7 of module M00868.
10) Protoporphyrin => Heme. Reaction R00310 (MBM_07848), as in step 8 of module M00868.

## Siroheme biosynthesis, glutamyl-tRNA => siroheme (module M00846, partly present)
1) L-Glutamyl-tRNA(Glu) => (S)-4-Amino-5-oxopentanoate. Reaction R04109. No gene is listed for this step.
2) (S)-4-Amino-5-oxopentanoate => 5-Aminolevulinate. Reaction R02272 (MBM_08938), as in step 3 of module M00121.
3) 5-Aminolevulinate => Porphobilinogen. Reaction R00036 (MBM_05028), as in step 2 of module M00868.
4) Porphobilinogen => Hydroxymethylbilane. Reaction R00084 (MBM_01825), as in step 3 of module M00868.
5) Hydroxymethylbilane => Uroporphyrinogen III. Reaction R03165 (MBM_06747), as in step 4 of module M00868.
6) Uroporphyrinogen III => Precorrin 2. 2 S-Adenosyl-L-methionine + Uroporphyrinogen III <=> 2 S-Adenosyl-L-homocysteine + Precorrin 2 (R03194, EC 2.1.1.107). Catalysed by uroporphyrin-III C-methyltransferase: MBM_09829.
7) Precorrin 2 => Sirohydrochlorin. Precorrin 2 + NAD+ <=> Sirohydrochlorin + NADH + H+ (R03947, EC 1.3.1.76). Catalysed by precorrin-2 dehydrogenase / sirohydrochlorin ferrochelatase: MBM_00710.
8) Sirohydrochlorin => Siroheme. Siroheme + 2 H+ <=> Fe2+ + Sirohydrochlorin (R02864, EC 4.99.1.4). Catalysed by precorrin-2 dehydrogenase / sirohydrochlorin ferrochelatase: MBM_00710.

## Heme biosynthesis, bacteria, glutamyl-tRNA => coproporphyrin III => heme (module M00926, partly present)
1) L-Glutamyl-tRNA(Glu) => (S)-4-Amino-5-oxopentanoate. Reaction R04109. No gene is listed for this step.
2) (S)-4-Amino-5-oxopentanoate => 5-Aminolevulinate. Reaction R02272 (MBM_08938), as in step 3 of module M00121.
3) 5-Aminolevulinate => Porphobilinogen. Reaction R00036 (MBM_05028), as in step 2 of module M00868.
4) Porphobilinogen => Hydroxymethylbilane. Reaction R00084 (MBM_01825), as in step 3 of module M00868.
5) Hydroxymethylbilane => Uroporphyrinogen III. Reaction R03165 (MBM_06747), as in step 4 of module M00868.
6) Uroporphyrinogen III => Coproporphyrinogen III. Reaction R03197 (MBM_04898), as in step 5 of module M00868.
7) Coproporphyrinogen III => Coproporphyrin III. Coproporphyrinogen III + 3 Oxygen <=> Coproporphyrin III + 3 Hydrogen peroxide (R04178, EC 1.3.3.15). Catalysed by protoporphyrinogen/coproporphyrinogen III oxidase: MBM_09281.
8) Coproporphyrin III => Fe-coproporphyrin III. Fe-coproporphyrin III + 2 H+ <=> Coproporphyrin III + Fe2+ (R11329, EC 4.99.1.9). Catalysed by protoporphyrin/coproporphyrin ferrochelatase: MBM_07848.
9) Fe-coproporphyrin III => Heme. Reaction R11522. No gene is listed for this step.

## De novo pyrimidine biosynthesis, glutamine (+ PRPP) => UMP (module M00051, partly present)
1) L-Glutamine => Carbamoyl phosphate. 2 ATP + L-Glutamine + HCO3- + H2O <=> 2 ADP + Orthophosphate + L-Glutamate + Carbamoyl phosphate (R00575, EC 6.3.5.5). Catalysed by carbamoyl-phosphate synthase large subunit: MBM_01402; carbamoyl-phosphate synthase small subunit: MBM_05251; carbamoyl-phosphate synthase / aspartate carbamoyltransferase: MBM_04336.
2) Carbamoyl phosphate => N-Carbamoyl-L-aspartate. Carbamoyl phosphate + L-Aspartate <=> Orthophosphate + N-Carbamoyl-L-aspartate (R01397, EC 2.1.3.2). Catalysed by carbamoyl-phosphate synthase / aspartate carbamoyltransferase: MBM_04336.
3) N-Carbamoyl-L-aspartate => (S)-Dihydroorotate. (S)-Dihydroorotate + H2O <=> N-Carbamoyl-L-aspartate (R01993, EC 3.5.2.3). Catalysed by dihydroorotase: MBM_00885.
4) (S)-Dihydroorotate => Orotate. (S)-Dihydroorotate + Quinone <=> Orotate + Hydroquinone (R01868, EC 1.3.5.2). Catalysed by dihydroorotate dehydrogenase: MBM_05355.
5) Orotate + 5-Phospho-alpha-D-ribose 1-diphosphate => Orotidine 5'-phosphate. Orotidine 5'-phosphate + Diphosphate <=> Orotate + 5-Phospho-alpha-D-ribose 1-diphosphate (R01870, EC 2.4.2.10). Catalysed by orotate phosphoribosyltransferase: MBM_01687; uridine monophosphate synthetase: MBM_01766.
6) Orotidine 5'-phosphate => UMP. Orotidine 5'-phosphate <=> UMP + CO2 (R00965, EC 4.1.1.23). Catalysed by uridine monophosphate synthetase: MBM_01766.

## Riboflavin biosynthesis, fungi, GTP => riboflavin/FMN/FAD (module M00911, partly present)
1) GTP => 2,5-Diamino-6-(5-phospho-D-ribosylamino)pyrimidin-4(3H)-one. GTP + 4 H2O <=> Formate + 2,5-Diamino-6-(5-phospho-D-ribosylamino)pyrimidin-4(3H)-one + 2 Orthophosphate (R00425, EC 3.5.4.25). Catalysed by GTP cyclohydrolase II: MBM_05375.
2) 2,5-Diamino-6-(5-phospho-D-ribosylamino)pyrimidin-4(3H)-one => 2,5-Diamino-6-(5-phospho-D-ribitylamino)pyrimidin-4(3H)-one. 2,5-Diamino-6-(5-phospho-D-ribosylamino)pyrimidin-4(3H)-one + NADH + H+ <=> 2,5-Diamino-6-(5-phospho-D-ribitylamino)pyrimidin-4(3H)-one + NAD+ (R09375, EC 1.1.1.302). Catalysed by 2,5-diamino-6-(ribosylamino)-4(3H)-pyrimidinone 5'-phosphate reductase: MBM_02523. Alternatively: 2,5-Diamino-6-(5-phospho-D-ribosylamino)pyrimidin-4(3H)-one + NADPH + H+ <=> 2,5-Diamino-6-(5-phospho-D-ribitylamino)pyrimidin-4(3H)-one + NADP+ (R09376, EC 1.1.1.302). Catalysed by 2,5-diamino-6-(ribosylamino)-4(3H)-pyrimidinone 5'-phosphate reductase: MBM_02523.
3) 2,5-Diamino-6-(5-phospho-D-ribitylamino)pyrimidin-4(3H)-one => 5-Amino-6-(5'-phospho-D-ribitylamino)uracil. Reaction R09377. No gene is listed for this step.
4) 5-Amino-6-(5'-phospho-D-ribitylamino)uracil => 5-Amino-6-(1-D-ribitylamino)uracil. Reaction R07280. No gene is listed for this step.
5) New starting compound: D-Ribulose 5-phosphate => L-3,4-Dihydroxybutan-2-one 4-phosphate. D-Ribulose 5-phosphate <=> L-3,4-Dihydroxybutan-2-one 4-phosphate + Formate (R07281, EC 4.1.99.12). Catalysed by 3,4-dihydroxy 2-butanone 4-phosphate synthase: MBM_01093.
6) 5-Amino-6-(1-D-ribitylamino)uracil + L-3,4-Dihydroxybutan-2-one 4-phosphate => 6,7-Dimethyl-8-(D-ribityl)lumazine. 5-Amino-6-(1-D-ribitylamino)uracil + L-3,4-Dihydroxybutan-2-one 4-phosphate <=> 6,7-Dimethyl-8-(D-ribityl)lumazine + 2 H2O + Orthophosphate (R04457, EC 2.5.1.78). Catalysed by 6,7-dimethyl-8-ribityllumazine synthase: MBM_06230.
7) 6,7-Dimethyl-8-(D-ribityl)lumazine => Riboflavin. 2 6,7-Dimethyl-8-(D-ribityl)lumazine <=> Riboflavin + 5-Amino-6-(1-D-ribitylamino)uracil (R00066, EC 2.5.1.9). Catalysed by riboflavin synthase: MBM_08570.
8) Riboflavin => FMN. Reaction R00549. No gene is listed for this step.
9) FMN => FAD. Reaction R00161. No gene is listed for this step.

## NAD biosynthesis, tryptophan => quinolinate => NAD (module M00912, partly present)
1) L-Tryptophan => L-Formylkynurenine. L-Tryptophan + Oxygen <=> L-Formylkynurenine (R00678, EC 1.13.11.52). Catalysed by indoleamine 2,3-dioxygenase: MBM_00447, MBM_04791, MBM_09099.
2) L-Formylkynurenine => L-Kynurenine. Reaction R01959. No gene is listed for this step.
3) L-Kynurenine => 3-Hydroxy-L-kynurenine. L-Kynurenine + Oxygen + NADPH + H+ <=> 3-Hydroxy-L-kynurenine + NADP+ + H2O (R01960, EC 1.14.13.9). Catalysed by kynurenine 3-monooxygenase: MBM_00942.
4) 3-Hydroxy-L-kynurenine => 3-Hydroxyanthranilate. 3-Hydroxy-L-kynurenine + H2O <=> 3-Hydroxyanthranilate + L-Alanine (R02668, EC 3.7.1.3). Catalysed by kynureninase: MBM_04792, MBM_07110.
5) 3-Hydroxyanthranilate => 2-Amino-3-carboxymuconate semialdehyde. 3-Hydroxyanthranilate + Oxygen <=> 2-Amino-3-carboxymuconate semialdehyde (R02665, EC 1.13.11.6). Catalysed by 3-hydroxyanthranilate 3,4-dioxygenase: MBM_04804.
6) 2-Amino-3-carboxymuconate semialdehyde => Quinolinate. Quinolinate + H2O <=> 2-Amino-3-carboxymuconate semialdehyde (R04293). Non-enzymatic.
7) Quinolinate => Nicotinate D-ribonucleotide. Nicotinate D-ribonucleotide + Diphosphate + CO2 <=> Quinolinate + 5-Phospho-alpha-D-ribose 1-diphosphate (R03348, EC 2.4.2.19). Catalysed by nicotinate-nucleotide pyrophosphorylase (carboxylating): MBM_05334.
8) Nicotinate D-ribonucleotide => Deamino-NAD+. Reaction R03005. No gene is listed for this step.
9) Deamino-NAD+ => NAD+. ATP + Deamino-NAD+ + L-Glutamine + H2O <=> AMP + Diphosphate + NAD+ + L-Glutamate (R00257, EC 6.3.5.1). Catalysed by NAD+ synthase (glutamine-hydrolysing): MBM_08840.

## Ascorbate biosynthesis, animals, glucose-1P => ascorbate (module M00129, partly present)
1) D-Glucose 1-phosphate => UDP-glucose. UTP + D-Glucose 1-phosphate <=> Diphosphate + UDP-glucose (R00289, EC 2.7.7.9). Catalysed by UTP--glucose-1-phosphate uridylyltransferase: MBM_09963.
2) UDP-glucose => UDP-glucuronate. UDP-glucose + H2O + 2 NAD+ <=> UDP-glucuronate + 2 NADH + 2 H+ (R00286, EC 1.1.1.22). Catalysed by UDPglucose 6-dehydrogenase: MBM_05500.
3) UDP-glucuronate => beta-D-Glucuronoside. Reaction R01383. No gene is listed for this step.
4) beta-D-Glucuronoside => D-Glucuronate. Reaction R01478. No gene is listed for this step.
5) D-Glucuronate => L-Gulonate. L-Gulonate + NADP+ <=> D-Glucuronate + NADPH + H+ (R01481, EC 1.1.1.2). Catalysed by alcohol dehydrogenase (NADP+): MBM_04675, MBM_05659, MBM_09448.
6) L-Gulonate => L-Gulono-1,4-lactone. L-Gulono-1,4-lactone + H2O <=> L-Gulonate (R02933, EC 3.1.1.17). Catalysed by gluconolactonase: MBM_02070, MBM_04715, MBM_05171.
7) L-Gulono-1,4-lactone => Ascorbate. L-Gulono-1,4-lactone + Oxygen <=> L-xylo-Hexulonolactone + Hydrogen peroxide (R03184, EC 1.1.3.8). Catalysed by L-gulonolactone oxidase: MBM_05135. Then: Ascorbate <=> L-xylo-Hexulonolactone (R00647). Non-enzymatic. Alternatively: L-Gulono-1,4-lactone + Oxygen <=> Ascorbate + Hydrogen peroxide (R10053, EC 1.1.3.8). Catalysed by L-gulonolactone oxidase: MBM_05135.

## Thiamine biosynthesis, pyridoxal-5P => TMP/thiamine/TPP (module M00898, partly present)
1) Glycine + NAD+ => ADP-5-ethyl-4-methylthiazole-2-carboxylate. NAD+ + Glycine + [Protein]-L-cysteine <=> ADP-5-ethyl-4-methylthiazole-2-carboxylate + Nicotinamide + [Protein]-dehydroalanine + 3 H2O (R10685, EC 2.4.2.60). Catalysed by cysteine-dependent adenosine diphosphate thiazole synthase: MBM_01288.
2) ADP-5-ethyl-4-methylthiazole-2-carboxylate => 2-(2-Carboxy-4-methylthiazol-5-yl)ethyl phosphate. Reaction R10711. No gene is listed for this step.
3) New starting compound: Pyridoxal phosphate => 4-Amino-2-methyl-5-(phosphooxymethyl)pyrimidine. Reaction R10686. No gene is listed for this step.
4) 4-Amino-2-methyl-5-(phosphooxymethyl)pyrimidine => 4-Amino-5-hydroxymethyl-2-methylpyrimidine diphosphate. ATP + 4-Amino-2-methyl-5-(phosphooxymethyl)pyrimidine <=> ADP + 4-Amino-5-hydroxymethyl-2-methylpyrimidine diphosphate (R04509, EC 2.7.4.7). Catalysed by hydroxymethylpyrimidine/phosphomethylpyrimidine kinase / thiaminase: MBM_07084.
5) 4-Amino-5-hydroxymethyl-2-methylpyrimidine diphosphate + 2-(2-Carboxy-4-methylthiazol-5-yl)ethyl phosphate => Thiamin monophosphate. 4-Amino-5-hydroxymethyl-2-methylpyrimidine diphosphate + 2-(2-Carboxy-4-methylthiazol-5-yl)ethyl phosphate <=> Thiamin monophosphate + Diphosphate + CO2 (R10712, EC 2.5.1.3). Catalysed by thiamine-phosphate diphosphorylase / hydroxyethylthiazole kinase: MBM_00376.
6) Thiamin monophosphate => Thiamine. Thiamin monophosphate + H2O <=> Thiamine + Orthophosphate (R02135, EC 3.1.3.1). Catalysed by alkaline phosphatase: MBM_01941, MBM_08920.
7) Thiamine => Thiamin diphosphate. ATP + Thiamine <=> AMP + Thiamin diphosphate (R00619, EC 2.7.6.2). Catalysed by thiamine pyrophosphokinase: MBM_03290.

## Coenzyme A biosynthesis, pantothenate => CoA (module M00120, partly present)
1) Pantothenate => D-4'-Phosphopantothenate. ATP + Pantothenate <=> ADP + D-4'-Phosphopantothenate (R03018, EC 2.7.1.33). Catalysed by type II pantothenate kinase: MBM_00678.
2) D-4'-Phosphopantothenate => (R)-4'-Phosphopantothenoyl-L-cysteine. ATP + D-4'-Phosphopantothenate + L-Cysteine <=> AMP + Diphosphate + (R)-4'-Phosphopantothenoyl-L-cysteine (R04230, EC 6.3.2.51). Catalysed by phosphopantothenate---cysteine ligase (ATP): MBM_07184.
3) (R)-4'-Phosphopantothenoyl-L-cysteine => Pantetheine 4'-phosphate. (R)-4'-Phosphopantothenoyl-L-cysteine <=> Pantetheine 4'-phosphate + CO2 (R03269, EC 4.1.1.36). Catalysed by phosphopantothenoylcysteine decarboxylase: MBM_05039.
4) Pantetheine 4'-phosphate => Dephospho-CoA. Reaction R03035. No gene is listed for this step.
5) Dephospho-CoA => CoA. ATP + Dephospho-CoA <=> ADP + CoA (R00130, EC 2.7.1.24). Catalysed by dephospho-CoA kinase: MBM_00382.

## Molybdenum cofactor biosynthesis, GTP => molybdenum cofactor (module M00880, partly present)
1) GTP => (8S)-3',8-Cyclo-7,8-dihydroguanosine 5'-triphosphate. GTP + S-Adenosyl-L-methionine + Reduced acceptor <=> (8S)-3',8-Cyclo-7,8-dihydroguanosine 5'-triphosphate + 5'-Deoxyadenosine + L-Methionine + Acceptor (R09394, EC 4.1.99.22). Catalysed by GTP 3',8-cyclase: MBM_00985.
2) (8S)-3',8-Cyclo-7,8-dihydroguanosine 5'-triphosphate => Precursor Z. Reaction R11372. No gene is listed for this step.
3) Precursor Z => Molybdopterin. Precursor Z + 2 Thiocarboxy-[sulfur-carrier protein] <=> Molybdopterin + 2 Sulfur-carrier protein (R09395, EC 2.8.1.12). Catalysed by molybdopterin synthase catalytic subunit: MBM_06312.
4) Molybdopterin => Adenylated molybdopterin. ATP + Molybdopterin <=> Diphosphate + Adenylated molybdopterin (R09726, EC 2.7.7.75). Catalysed by gephyrin: MBM_02001.
5) Adenylated molybdopterin => Molybdoenzyme molybdenum cofactor. Adenylated molybdopterin + Molybdate <=> Molybdoenzyme molybdenum cofactor + AMP + H2O (R09735, EC 2.10.1.1). Catalysed by gephyrin: MBM_02001.

## Further reactions
* Malonyl-[acp] methyl ester => 3-Ketoglutaryl-[acp] methyl ester. Malonyl-[acp] methyl ester + Malonyl-[acyl-carrier protein] <=> 3-Ketoglutaryl-[acp] methyl ester + CO2 + Acyl-carrier protein (R10115, EC 2.3.1.179). Catalysed by 3-oxoacyl-[acyl-carrier-protein] synthase II: MBM_00400.
* 3-Ketoglutaryl-[acp] methyl ester => 3-Hydroxyglutaryl-[acp] methyl ester. 3-Ketoglutaryl-[acp] methyl ester + NADPH + H+ <=> 3-Hydroxyglutaryl-[acp] methyl ester + NADP+ (R10116, EC 1.1.1.100). Catalysed by 3-oxoacyl-[acyl-carrier protein] reductase: MBM_03350, MBM_07651, MBM_08691.
* Glutaryl-[acp] methyl ester => 3-Ketopimeloyl-[acp] methyl ester. Glutaryl-[acp] methyl ester + Malonyl-[acyl-carrier protein] <=> 3-Ketopimeloyl-[acp] methyl ester + CO2 + Acyl-carrier protein (R10119, EC 2.3.1.179). Catalysed by 3-oxoacyl-[acyl-carrier-protein] synthase II: MBM_00400.
* 3-Ketopimeloyl-[acp] methyl ester => 3-Hydroxypimeloyl-[acp] methyl ester. 3-Ketopimeloyl-[acp] methyl ester + NADPH + H+ <=> 3-Hydroxypimeloyl-[acp] methyl ester + NADP+ (R10120, EC 1.1.1.100). Catalysed by 3-oxoacyl-[acyl-carrier protein] reductase: MBM_03350, MBM_07651, MBM_08691.
* 5-Methoxy-2-methyl-3-(all-trans-polyprenyl)benzene-1,4-diol => 3-Demethylubiquinol. 5-Methoxy-2-methyl-3-(all-trans-polyprenyl)benzene-1,4-diol + Reduced acceptor + Oxygen <=> 3-Demethylubiquinol + Acceptor + H2O (R12067, EC 1.14.99.60). Catalysed by 3-demethoxyubiquinol 3-hydroxylase: MBM_07927.
* D-Fructose 6-phosphate => D-Mannose 6-phosphate. D-Mannose 6-phosphate <=> D-Fructose 6-phosphate (R00772, EC 5.3.1.8). Catalysed by mannose-6-phosphate isomerase: MBM_06529.
* D-Mannose 6-phosphate <=> D-Mannose 1-phosphate (R01818, EC 5.4.2.8). Catalysed by phosphomannomutase: MBM_02406.
* D-Mannose 1-phosphate => GDP-mannose. GTP + D-Mannose 1-phosphate <=> Diphosphate + GDP-mannose (R00885, EC 2.7.7.13). Catalysed by mannose-1-phosphate guanylyltransferase: MBM_01043, MBM_05167.
* 6-(Hydroxymethyl)-7,8-dihydropterin => Dihydropteroate. 6-(Hydroxymethyl)-7,8-dihydropterin + 4-Aminobenzoate <=> Dihydropteroate + H2O (R03066, EC 2.5.1.15). Catalysed by 2-amino-4-hydroxy-6-hydroxymethyldihydropteridine diphosphokinase / dihydropteroate synthase: MBM_06552.
* 6-Hydroxymethyl-7,8-dihydropterin diphosphate => Dihydropteroate. 6-Hydroxymethyl-7,8-dihydropterin diphosphate + 4-Aminobenzoate <=> Diphosphate + Dihydropteroate (R03067, EC 2.5.1.15). Catalysed by 2-amino-4-hydroxy-6-hydroxymethyldihydropteridine diphosphokinase / dihydropteroate synthase: MBM_06552.
* Dihydropteroate => Dihydrofolate. ATP + Dihydropteroate + L-Glutamate <=> ADP + Orthophosphate + Dihydrofolate (R02237, EC 6.3.2.12, 6.3.2.17). Catalysed by folylpolyglutamate synthase: MBM_00937, MBM_04246; dihydrofolate synthase: MBM_05109.
* Dihydrofolate <=> Tetrahydrofolate. Tetrahydrofolate + NAD+ <=> Dihydrofolate + NADH + H+ (R00936, EC 1.5.1.3). Catalysed by dihydrofolate reductase: MBM_00385.
* Dihydrofolate <=> Tetrahydrofolate. Tetrahydrofolate + NADP+ <=> Dihydrofolate + NADPH + H+ (R00939, EC 1.5.1.3). Catalysed by dihydrofolate reductase: MBM_00385.
* 2-Oxo-3-hydroxy-4-phosphobutanoate <=> O-Phospho-4-hydroxy-L-threonine. O-Phospho-4-hydroxy-L-threonine + 2-Oxoglutarate <=> 2-Oxo-3-hydroxy-4-phosphobutanoate + L-Glutamate (R05085, EC 2.6.1.52). Catalysed by phosphoserine aminotransferase: MBM_05736.
* Pyridoxine phosphate => Pyridoxal phosphate. Pyridoxine phosphate + Oxygen <=> Hydrogen peroxide + Pyridoxal phosphate (R00278, EC 1.4.3.5). Catalysed by pyridoxamine 5'-phosphate oxidase: MBM_00855, MBM_09458.
* L-Valine <=> 3-Methyl-2-oxobutanoic acid. L-Valine + 2-Oxoglutarate <=> 3-Methyl-2-oxobutanoic acid + L-Glutamate (R01214, EC 2.6.1.42). Catalysed by branched-chain amino acid aminotransferase: MBM_02405, MBM_04870, MBM_05043, MBM_06097.
* 8-Amino-7-(carboxyamino)nonanoate => Dethiobiotin. 8-Amino-7-(carboxyamino)nonanoate + ATP <=> Dethiobiotin + ADP + Orthophosphate (R12934, EC 6.3.3.3). Catalysed by bifunctional dethiobiotin synthetase / spermidine---8-amino-7-oxononanoate transaminase: MBM_09317.
* Tetrahydrofolate => 5,10-Methylenetetrahydrofolate. 5,10-Methylenetetrahydrofolate + Glycine + H2O <=> Tetrahydrofolate + L-Serine (R00945, EC 2.1.2.1). Catalysed by glycine hydroxymethyltransferase: MBM_06806, MBM_08091.
* [Lipoyl-carrier protein E2]-N6-octanoyl-L-lysine => Enzyme N6-(dihydrolipoyl)lysine. [Lipoyl-carrier protein E2]-N6-octanoyl-L-lysine + [Fe-S] cluster scaffold protein carrying a [4Fe-4S]2+ cluster + 2 S-Adenosyl-L-methionine + 2 Reduced [2Fe-2S] ferredoxin + 8 H+ <=> Enzyme N6-(dihydrolipoyl)lysine + [Fe-S] cluster scaffold protein + 2 Hydrogen sulfide + 4 Fe2+ + 2 L-Methionine + 2 5'-Deoxyadenosine + 2 Oxidized [2Fe-2S] ferredoxin (R12423, EC 2.8.1.8). Catalysed by lipoyl synthase: MBM_09825.
* D-Ribose 5-phosphate + D-Glyceraldehyde 3-phosphate + L-Glutamine => Pyridoxal phosphate. D-Ribose 5-phosphate + D-Glyceraldehyde 3-phosphate + L-Glutamine <=> Pyridoxal phosphate + L-Glutamate + 3 H2O + Orthophosphate (R10089, EC 4.3.3.6). Catalysed by pyridoxal 5'-phosphate synthase pdxS subunit: MBM_05298; pyridoxal 5'-phosphate synthase pdxT subunit: MBM_04437.
* 7,8-Dihydroneopterin 3'-triphosphate => 7,8-Dihydroneopterin. 7,8-Dihydroneopterin 3'-triphosphate + 3 H2O <=> 7,8-Dihydroneopterin + 3 Orthophosphate (R04620, EC 3.1.3.1). Catalysed by alkaline phosphatase: MBM_01941, MBM_08920; alkaline phosphatase D: MBM_08511.
* Chorismate => 4-Amino-4-deoxychorismate. Chorismate + L-Glutamine <=> 4-Amino-4-deoxychorismate + L-Glutamate (R01716, EC 2.6.1.85). Catalysed by para-aminobenzoate synthetase: MBM_05678.
* 4-Amino-4-deoxychorismate => 4-Aminobenzoate. 4-Amino-4-deoxychorismate <=> 4-Aminobenzoate + Pyruvate (R05553, EC 4.1.3.38). Catalysed by 4-amino-4-deoxychorismate lyase: MBM_05304, MBM_07941.
* Phylloquinone => Phylloquinol. Phylloquinone + NADH + H+ <=> Phylloquinol + NAD+ (R03816, EC 1.6.5.2). Catalysed by NAD(P)H dehydrogenase (quinone): MBM_02472.
* Heme => Heme O. Heme + H2O + trans,trans-Farnesyl diphosphate <=> Heme O + Diphosphate (R07411, EC 2.5.1.141). Catalysed by heme o synthase: MBM_09156.
* Heme O => Heme A. Heme O + H2O + 2 Acceptor <=> Heme A + 2 Reduced acceptor (R07412, EC 1.17.99.9). Catalysed by heme a synthase: MBM_05137.
* GTP => 7,8-Dihydroneopterin 3'-triphosphate. GTP + H2O <=> 7,8-Dihydroneopterin 3'-triphosphate + Formate (R00424, EC 3.5.4.16). Catalysed by GTP cyclohydrolase IA: MBM_02709, MBM_02724.
* 4-Methyl-5-(2-phosphooxyethyl)thiazole + 4-Amino-5-hydroxymethyl-2-methylpyrimidine diphosphate => Thiamin monophosphate. 4-Amino-5-hydroxymethyl-2-methylpyrimidine diphosphate + 4-Methyl-5-(2-phosphooxyethyl)thiazole <=> Diphosphate + Thiamin monophosphate (R03223, EC 2.5.1.3). Catalysed by thiamine-phosphate diphosphorylase / hydroxyethylthiazole kinase: MBM_00376.
* Menaquinone => Menaquinol. Menaquinone + H+ + NADH <=> Menaquinol + NAD+ (R02964, EC 1.6.5.2). Catalysed by NAD(P)H dehydrogenase (quinone): MBM_02472.
* NAD+ => NADP+. ATP + NAD+ <=> ADP + NADP+ (R00104, EC 2.7.1.23). Catalysed by NAD+ kinase: MBM_01806, MBM_06171.
* Dihydrofolate <=> Folate. Dihydrofolate + NAD+ <=> Folate + NADH + H+ (R02235, EC 1.5.1.3). Catalysed by dihydrofolate reductase: MBM_00385.
* Folate => Tetrahydrofolate. Tetrahydrofolate + 2 NAD+ <=> Folate + 2 NADH + 2 H+ (R00937, EC 1.5.1.3). Catalysed by dihydrofolate reductase: MBM_00385.
* Tetrahydrofolate <=> THF-L-glutamate. ATP + Tetrahydrofolate + L-Glutamate <=> ADP + Orthophosphate + THF-L-glutamate (R00942, EC 6.3.2.17). Catalysed by folylpolyglutamate synthase: MBM_00937, MBM_04246.
* Folate => Tetrahydrofolate. Tetrahydrofolate + 2 NADP+ <=> Folate + 2 NADPH + 2 H+ (R00940, EC 1.5.1.3). Catalysed by dihydrofolate reductase: MBM_00385.
* Dihydrofolate <=> Folate. Dihydrofolate + NADP+ <=> Folate + NADPH + H+ (R02236, EC 1.5.1.3). Catalysed by dihydrofolate reductase: MBM_00385.
* Thiamine => 5-(2-Hydroxyethyl)-4-methylthiazole + 4-Amino-5-hydroxymethyl-2-methylpyrimidine. Thiamine + H2O <=> 4-Amino-5-hydroxymethyl-2-methylpyrimidine + 5-(2-Hydroxyethyl)-4-methylthiazole + H+ (R02133, EC 3.5.99.2). Catalysed by hydroxymethylpyrimidine/phosphomethylpyrimidine kinase / thiaminase: MBM_07084.
* 4-Amino-5-hydroxymethyl-2-methylpyrimidine => 4-Amino-2-methyl-5-(phosphooxymethyl)pyrimidine. ATP + 4-Amino-5-hydroxymethyl-2-methylpyrimidine <=> ADP + 4-Amino-2-methyl-5-(phosphooxymethyl)pyrimidine (R03471, EC 2.7.1.49). Catalysed by hydroxymethylpyrimidine/phosphomethylpyrimidine kinase / thiaminase: MBM_07084.
* 5-(2-Hydroxyethyl)-4-methylthiazole => 4-Methyl-5-(2-phosphooxyethyl)thiazole. ATP + 5-(2-Hydroxyethyl)-4-methylthiazole <=> ADP + 4-Methyl-5-(2-phosphooxyethyl)thiazole (R04448, EC 2.7.1.50). Catalysed by thiamine-phosphate diphosphorylase / hydroxyethylthiazole kinase: MBM_00376.
* Enzyme N6-(dihydrolipoyl)lysine <=> Enzyme N6-(lipoyl)lysine. Enzyme N6-(dihydrolipoyl)lysine + NAD+ <=> Enzyme N6-(lipoyl)lysine + NADH + H+ (R07618, EC 1.8.1.4). Catalysed by dihydrolipoyl dehydrogenase: MBM_06865.
* Pyridoxal <=> Pyridoxal phosphate. ATP + Pyridoxal <=> ADP + Pyridoxal phosphate (R00174, EC 2.7.1.35). Catalysed by pyridoxine kinase: MBM_02590.
* L-Methionine => S-Adenosyl-L-methionine. Orthophosphate + Diphosphate + S-Adenosyl-L-methionine <=> ATP + L-Methionine + H2O (R00177, EC 2.5.1.6). Catalysed by S-adenosylmethionine synthetase: MBM_05859.
* Nicotinate => Nicotinate D-ribonucleotide. Nicotinate D-ribonucleotide + Diphosphate + ADP + Orthophosphate <=> Nicotinate + 5-Phospho-alpha-D-ribose 1-diphosphate + ATP + H2O + H+ (R01724, EC 6.3.4.21). Catalysed by nicotinate phosphoribosyltransferase: MBM_05336.
* Pyridoxine <=> Pyridoxine phosphate. ATP + Pyridoxine <=> ADP + Pyridoxine phosphate (R01909, EC 2.7.1.35). Catalysed by pyridoxine kinase: MBM_02590.
* Retinol <=> Retinal. Retinol + NAD+ <=> Retinal + NADH + H+ (R02124, EC 1.1.1.105). Catalysed by all-trans-retinol dehydrogenase (NAD+): MBM_05882.
* 3-(4-Hydroxyphenyl)pyruvate => Homogentisate. 3-(4-Hydroxyphenyl)pyruvate + Oxygen <=> Homogentisate + CO2 (R02521, EC 1.13.11.27). Catalysed by 4-hydroxyphenylpyruvate dioxygenase: MBM_05549.
* L-Cysteine => [Enzyme]-S-sulfanylcysteine. [Enzyme]-cysteine + L-Cysteine <=> [Enzyme]-S-sulfanylcysteine + L-Alanine (R07460, EC 2.8.1.7). Catalysed by cysteine desulfurase: MBM_00523.
* Retinol <=> Retinal. Retinol + NADP+ <=> Retinal + NADPH + H+ (R08379, EC 1.1.1.300). Catalysed by retinol dehydrogenase 12: MBM_08426.
* Octanoic acid => [Lipoyl-carrier protein E2]-N6-octanoyl-L-lysine. ATP + Octanoic acid + Lipoyl-carrier protein E2 <=> [Lipoyl-carrier protein E2]-N6-octanoyl-L-lysine + AMP + Diphosphate (R12429, EC 6.3.1.20). Catalysed by lipoate---protein ligase: MBM_05002.
* 7,8-Dihydrobiopterin => Tetrahydrobiopterin. Tetrahydrobiopterin + NADP+ <=> 7,8-Dihydrobiopterin + NADPH + H+ (R11765, EC 1.5.1.3). Catalysed by dihydrofolate reductase: MBM_00385.
* THF-polyglutamate <=> THF-polyglutamate. ATP + THF-polyglutamate(n) + L-Glutamate <=> ADP + Orthophosphate + THF-polyglutamate(n+1) (R04241, EC 6.3.2.17). Catalysed by folylpolyglutamate synthase: MBM_00937, MBM_04246.

## Modules complete in this genome
* Ubiquinone biosynthesis, eukaryotes, 4-hydroxybenzoate + polyprenyl-PP => ubiquinone (M00128)
* Adenine ribonucleotide biosynthesis, IMP => ADP,ATP (M00049)
* Pyrimidine ribonucleotide biosynthesis, UMP => UDP/UTP,CDP/CTP (M00052)
* Glutathione biosynthesis, glutamate => glutathione (M00118)
* Biotin biosynthesis, pimeloyl-ACP/CoA => biotin (M00123)
* Heme biosynthesis, animals and fungi, glycine => heme (M00868)
* Lipoic acid biosynthesis, eukaryotes, octanoyl-ACP => dihydrolipoyl-H (M00882)
* Pantothenate biosynthesis, 2-oxoisovalerate/spermine => pantothenate (M00913)
* Pyridoxal phosphate biosynthesis, R5P + glyceraldehyde-3P + glutamine => pyridoxal-P (M00916)
